N-Glycan biosynthesis in an organism or community that the file does not name
Subsystem of iCZ843_H_2 (abzuniga22/gem3), a genome-scale metabolic model of an organism or community that the file does not name. It holds 26 reactions and 28 genes.
The model file names no subsystems; reactions are grouped by the subsystem or pathway that their identifiers have in BiGG, VMH, KEGG or MetaCyc, so a group may be only a fragment of its pathway.

1. chitobiosyldiphosphodolichol beta-mannosyltransferase
   PP-Dol(-a1)GlcNAc(4-b1)GlcNAc + GDP-D-mannose => PP-Dol(-a1)GlcNAc(4-b1)GlcNAc(4-b1)Man + GDP + H+  (cytoplasm)
   Genes: maker_Scaffold_90-augustus-gene-0.15

2. alpha-1,3-mannosyltransferase (doldpglcnacglcnacmanman)
   PP-Dol(-a1)GlcNAc(4-b1)GlcNAc(4-b1)Man + GDP-D-mannose => PP-Dol(-a1)GlcNAc(4-b1)GlcNAc(4-b1)Man(3-a1)Man + GDP + H+  (cytoplasm)
   Genes: maker_Scaffold_511-augustus-gene-0.55

3. alpha-1,6-mannosyltransferase (doldpglcnacglcnacman(man)man)
   PP-Dol(-a1)GlcNAc(4-b1)GlcNAc(4-b1)Man(3-a1)Man + GDP-D-mannose => PP-Dol(-a1)GlcNAc(4-b1)GlcNAc(4-b1)Man[(6-a1)Man](3-a1)Man + GDP + H+  (cytoplasm)
   Genes: maker_Scaffold_511-augustus-gene-0.55

4. alpha-1,2-mannosyltransferase (doldpglcnacglcnacman(man)manman)
   PP-Dol(-a1)GlcNAc(4-b1)GlcNAc(4-b1)Man[(6-a1)Man](3-a1)Man + GDP-D-mannose => PP-Dol(-a1)GlcNAc(4-b1)GlcNAc(4-b1)Man[(6-a1)Man](3-a1)Man(2-a1)Man + GDP + H+  (cytoplasm)
   Genes: genemark_Scaffold_635-abinit-gene-0.25

5. alpha-1,2-mannosyltransferase (doldpglcnacglcnacman(man)manmanman)
   PP-Dol(-a1)GlcNAc(4-b1)GlcNAc(4-b1)Man[(6-a1)Man](3-a1)Man(2-a1)Man + GDP-D-mannose => PP-Dol(-a1)GlcNAc(4-b1)GlcNAc(4-b1)Man[(6-a1)Man](3-a1)Man(2-a1)Man(2-a1)Man + GDP + H+  (cytoplasm)
   Genes: genemark_Scaffold_635-abinit-gene-0.25

6. dolichyl-phosphate-mannose-glycolipid alpha-mannosyltransferase (doldpglcnacglcnacman(manman)manmanman)
   PP-Dol(-a1)GlcNAc(4-b1)GlcNAc(4-b1)Man[(6-a1)Man](3-a1)Man(2-a1)Man(2-a1)Man + Dolichyl phosphate D-mannose => PP-Dol(-a1)GlcNAc(4-b1)GlcNAc(4-b1)Man[(6-a1)Man(3-a1)Man](3-a1)Man(2-a1)Man(2-a1)Man + Dolichol phosphate + H+  (cytoplasm)

7. alpha-1,2-mannosyltransferase (doldpglcnacglcnacman(manmanman)manmanman)
   PP-Dol(-a1)GlcNAc(4-b1)GlcNAc(4-b1)Man[(6-a1)Man(3-a1)Man](3-a1)Man(2-a1)Man(2-a1)Man + Dolichyl phosphate D-mannose => PP-Dol(-a1)GlcNAc(4-b1)GlcNAc(4-b1)Man[(6-a1)Man(3-a1)Man(2-a1)Man](3-a1)Man(2-a1)Man(2-a1)Man + Dolichol phosphate + H+  (cytoplasm)
   Genes: genemark_Scaffold_791-abinit-gene-0.27

8. dolichyl-phosphate-mannose-glycolipid alpha-mannosyltransferase (doldpglcnacglcnacman(man(man)manman)manmanman)
   PP-Dol(-a1)GlcNAc(4-b1)GlcNAc(4-b1)Man[(6-a1)Man(3-a1)Man(2-a1)Man](3-a1)Man(2-a1)Man(2-a1)Man + Dolichyl phosphate D-mannose => PP-Dol(-a1)GlcNAc(4-b1)GlcNAc(4-b1)Man[(6-a1)Man[(6-a1)Man](3-a1)Man(2-a1)Man](3-a1)Man(2-a1)Man(2-a1)Man + Dolichol phosphate + H+  (cytoplasm)
   Genes: genemark_Scaffold_221-abinit-gene-0.28

9. alpha-1,2-mannosyltransferase (doldpglcnacglcnacman(man(manman)manman)manmanman)
   PP-Dol(-a1)GlcNAc(4-b1)GlcNAc(4-b1)Man[(6-a1)Man[(6-a1)Man](3-a1)Man(2-a1)Man](3-a1)Man(2-a1)Man(2-a1)Man + Dolichyl phosphate D-mannose => PP-Dol(-a1)GlcNAc(4-b1)GlcNAc(4-b1)Man[(6-a1)Man[(6-a1)Man(2-a1)Man](3-a1)Man(2-a1)Man](3-a1)Man(2-a1)Man(2-a1)Man + Dolichol phosphate + H+  (cytoplasm)
   Genes: genemark_Scaffold_635-abinit-gene-0.25

10. alpha-1,3-glucosyltransferase (doldpglcnacglcnacman(man(manman)manman)manmanmanglc)
   PP-Dol(-a1)GlcNAc(4-b1)GlcNAc(4-b1)Man[(6-a1)Man[(6-a1)Man(2-a1)Man](3-a1)Man(2-a1)Man](3-a1)Man(2-a1)Man(2-a1)Man + Dolichyl beta-D-glucosyl phosphate => PP-Dol(-a1)GlcNAc(4-b1)GlcNAc(4-b1)Man[(6-a1)Man[(6-a1)Man(2-a1)Man](3-a1)Man(2-a1)Man](3-a1)Man(2-a1)Man(2-a1)Man(3-a1)Glc + Dolichol phosphate + H+  (cytoplasm)
   Genes: maker_Scaffold_1280-snap-gene-0.151

11. alpha-1,3-glucosyltransferase (doldpglcnacglcnacman(man(manman)manman)manmanmanglcglc)
   PP-Dol(-a1)GlcNAc(4-b1)GlcNAc(4-b1)Man[(6-a1)Man[(6-a1)Man(2-a1)Man](3-a1)Man(2-a1)Man](3-a1)Man(2-a1)Man(2-a1)Man(3-a1)Glc + Dolichyl beta-D-glucosyl phosphate => PP-Dol(-a1)GlcNAc(4-b1)GlcNAc(4-b1)Man[(6-a1)Man[(6-a1)Man(2-a1)Man](3-a1)Man(2-a1)Man](3-a1)Man(2-a1)Man(2-a1)Man(3-a1)Glc(3-a1)Glc + Dolichol phosphate + H+  (cytoplasm)
   Genes: maker_Scaffold_1675-snap-gene-0.30

12. alpha-1,2-glucosyltransferase (doldpglcnacglcnacman(man(manman)manman)manmanmanglcglcglc)
   PP-Dol(-a1)GlcNAc(4-b1)GlcNAc(4-b1)Man[(6-a1)Man[(6-a1)Man(2-a1)Man](3-a1)Man(2-a1)Man](3-a1)Man(2-a1)Man(2-a1)Man(3-a1)Glc(3-a1)Glc + Dolichyl beta-D-glucosyl phosphate => PP-Dol(-a1)GlcNAc(4-b1)GlcNAc(4-b1)Man[(6-a1)Man[(6-a1)Man(2-a1)Man](3-a1)Man(2-a1)Man](3-a1)Man(2-a1)Man(2-a1)Man(3-a1)Glc(3-a1)Glc(2-a1)Glc + Dolichol phosphate + H+  (cytoplasm)
   Genes: genemark_Scaffold_721-abinit-gene-0.5

13. dolichyl-diphosphooligosaccharide-protein glycotransferase
   protein-linked asparagine residue (N-glycosylation site) + PP-Dol(-a1)GlcNAc(4-b1)GlcNAc(4-b1)Man[(6-a1)Man[(6-a1)Man(2-a1)Man](3-a1)Man(2-a1)Man](3-a1)Man(2-a1)Man(2-a1)Man(3-a1)Glc(3-a1)Glc(2-a1)Glc => Asn(-b1)GlcNAc(4-b1)GlcNAc(4-b1)Man[(6-a1)Man[(6-a1)Man(2-a1)Man](3-a1)Man(2-a1)Man](3-a1)Man(2-a1)Man(2-a1)Man(3-a1)Glc(3-a1)Glc(2-a1)Glc + Dolichyl diphosphate + 3 H+  (cytoplasm)
   Genes: maker_Scaffold_551-augustus-gene-0.55 and maker_Scaffold_1716-snap-gene-0.12 and augustus_masked_Scaffold_479-abinit-gene-0.8 and augustus_masked_Scaffold_498-abinit-gene-0.2 and augustus_masked_Scaffold_175-abinit-gene-0.9 and maker_Scaffold_2066-augustus-gene-0.31

14. mannosyl-oligosaccharide glucosidase (asnglcnacglcnacman(man(manman)manman)manmanmanglcglc) (glc-A)
   Asn(-b1)GlcNAc(4-b1)GlcNAc(4-b1)Man[(6-a1)Man[(6-a1)Man(2-a1)Man](3-a1)Man(2-a1)Man](3-a1)Man(2-a1)Man(2-a1)Man(3-a1)Glc(3-a1)Glc(2-a1)Glc + H2O => Asn(-b1)GlcNAc(4-b1)GlcNAc(4-b1)Man[(6-a1)Man[(6-a1)Man(2-a1)Man](3-a1)Man(2-a1)Man](3-a1)Man(2-a1)Man(2-a1)Man(3-a1)Glc(3-a1)Glc + alpha-D-glucose  (cytoplasm)
   Genes: maker_Scaffold_81-snap-gene-0.142

15. glucan 1,3-alpha-glucosidase (asnglcnacglcnacman(man(manman)manman)manmanmanglc) (glc-A)
   Asn(-b1)GlcNAc(4-b1)GlcNAc(4-b1)Man[(6-a1)Man[(6-a1)Man(2-a1)Man](3-a1)Man(2-a1)Man](3-a1)Man(2-a1)Man(2-a1)Man(3-a1)Glc(3-a1)Glc + H2O => Asn(-b1)GlcNAc(4-b1)GlcNAc(4-b1)Man[(6-a1)Man[(6-a1)Man(2-a1)Man](3-a1)Man(2-a1)Man](3-a1)Man(2-a1)Man(2-a1)Man(3-a1)Glc + alpha-D-glucose  (cytoplasm)
   Genes: genemark_Scaffold_1781-abinit-gene-0.3

16. glucan 1,3-alpha-glucosidase (asnglcnacglcnacman(man(manman)manman)manmanman) (glc-A)
   Asn(-b1)GlcNAc(4-b1)GlcNAc(4-b1)Man[(6-a1)Man[(6-a1)Man(2-a1)Man](3-a1)Man(2-a1)Man](3-a1)Man(2-a1)Man(2-a1)Man(3-a1)Glc + H2O => Asn(-b1)GlcNAc(4-b1)GlcNAc(4-b1)Man[(6-a1)Man[(6-a1)Man(2-a1)Man](3-a1)Man(2-a1)Man](3-a1)Man(2-a1)Man(2-a1)Man + alpha-D-glucose  (cytoplasm)
   Genes: genemark_Scaffold_1781-abinit-gene-0.3

17. mannosyl-oligosaccharide 1,2-alpha-mannosidase (asnglcnacglcnacman(man(man)man)man)
   Asn(-b1)GlcNAc(4-b1)GlcNAc(4-b1)Man[(6-a1)Man[(6-a1)Man(2-a1)Man](3-a1)Man(2-a1)Man](3-a1)Man(2-a1)Man(2-a1)Man + 4 H2O => Asn(-b1)GlcNAc(4-b1)GlcNAc(4-b1)Man[(6-a1)Man[(6-a1)Man](3-a1)Man](3-a1)Man + 4 D-Mannose  (cytoplasm)
   Genes: (genemark_Scaffold_89-abinit-gene-1.66) or (maker_Scaffold_214-snap-gene-0.317) or (genemark_Scaffold_243-abinit-gene-0.39)

18. mannosyl-oligosaccharide 1,3-1,6-alpha-mannosidase (asnglcnacglcnacman(man)man)
   Asn(-b1)GlcNAc(4-b1)GlcNAc(4-b1)Man[(6-a1)Man[(6-a1)Man](3-a1)Man](3-a1)Man + 2 H2O => Asn(-b1)GlcNAc(4-b1)GlcNAc(4-b1)Man[(6-a1)Man](3-a1)Man + 2 D-Mannose  (cytoplasm)
   Genes: (maker_Scaffold_992-snap-gene-0.178 and maker_Scaffold_2195-augustus-gene-0.25) or (maker_Scaffold_3024-augustus-gene-0.11)

19. glucan 1,3-alpha-glucosidase (asnglcnacglcnacman(man(manman)manman)manmanman) (glc-B)
   Asn(-b1)GlcNAc(4-b1)GlcNAc(4-b1)Man[(6-a1)Man[(6-a1)Man(2-a1)Man](3-a1)Man(2-a1)Man](3-a1)Man(2-a1)Man(2-a1)Man(3-a1)Glc + H2O => Asn(-b1)GlcNAc(4-b1)GlcNAc(4-b1)Man[(6-a1)Man[(6-a1)Man(2-a1)Man](3-a1)Man(2-a1)Man](3-a1)Man(2-a1)Man(2-a1)Man + beta-D-glucose  (cytoplasm)
   Genes: genemark_Scaffold_1781-abinit-gene-0.3

20. glucan 1,3-alpha-glucosidase (asnglcnacglcnacman(man(manman)manman)manmanmanglc) (glc-B)
   Asn(-b1)GlcNAc(4-b1)GlcNAc(4-b1)Man[(6-a1)Man[(6-a1)Man(2-a1)Man](3-a1)Man(2-a1)Man](3-a1)Man(2-a1)Man(2-a1)Man(3-a1)Glc(3-a1)Glc + H2O => Asn(-b1)GlcNAc(4-b1)GlcNAc(4-b1)Man[(6-a1)Man[(6-a1)Man(2-a1)Man](3-a1)Man(2-a1)Man](3-a1)Man(2-a1)Man(2-a1)Man(3-a1)Glc + beta-D-glucose  (cytoplasm)
   Genes: genemark_Scaffold_1781-abinit-gene-0.3

21. mannosyl-oligosaccharide glucosidase (asnglcnacglcnacman(man(manman)manman)manmanmanglcglc) (glc-B)
   Asn(-b1)GlcNAc(4-b1)GlcNAc(4-b1)Man[(6-a1)Man[(6-a1)Man(2-a1)Man](3-a1)Man(2-a1)Man](3-a1)Man(2-a1)Man(2-a1)Man(3-a1)Glc(3-a1)Glc(2-a1)Glc + H2O => Asn(-b1)GlcNAc(4-b1)GlcNAc(4-b1)Man[(6-a1)Man[(6-a1)Man(2-a1)Man](3-a1)Man(2-a1)Man](3-a1)Man(2-a1)Man(2-a1)Man(3-a1)Glc(3-a1)Glc + beta-D-glucose  (cytoplasm)
   Genes: maker_Scaffold_81-snap-gene-0.142

22. dolichyl-diphosphate phosphohydrolase, EC 3.6.1.43
   Dolichyl diphosphate + H2O => Dolichol phosphate + H+ + Phosphate  (cytoplasm)
   Genes: maker_Scaffold_95-augustus-gene-0.62

23. dolichyl-phosphate beta-D-mannosyltransferase
   Dolichol phosphate + GDP-D-mannose => Dolichyl phosphate D-mannose + GDP  (cytoplasm)
   Genes: maker_Scaffold_426-snap-gene-0.77 and maker_Scaffold_1309-snap-gene-0.38 and genemark_Scaffold_1792-abinit-gene-0.9

24. UDP-GlcNAc:dolichyl-phosphate N-acetylglucosaminephosphotransferase
   Dolichol phosphate + 2 H+ + UDP-N-acetyl-D-glucosamine => PP-Dol(-a1)GlcNAc + UMP  (cytoplasm)
   Genes: maker_Scaffold_432-augustus-gene-0.14

25. UDP-GlcNAc:dolichyl-pyrophosphoryl-GlcNAc GlcNAc transferase
   PP-Dol(-a1)GlcNAc + UDP-N-acetyl-D-glucosamine => PP-Dol(-a1)GlcNAc(4-b1)GlcNAc + H+ + UDP  (cytoplasm)
   Genes: maker_Scaffold_551-augustus-gene-0.55 and maker_Scaffold_1716-snap-gene-0.12 and augustus_masked_Scaffold_479-abinit-gene-0.8 and augustus_masked_Scaffold_498-abinit-gene-0.2 and augustus_masked_Scaffold_175-abinit-gene-0.9 and maker_Scaffold_2066-augustus-gene-0.31

26. dolichyl-phosphate beta-glucosyltransferase, EC 2.4.1.117
   Dolichol phosphate + UDP-glucose => Dolichyl beta-D-glucosyl phosphate + UDP  (cytoplasm)
   Genes: maker_Scaffold_1686-snap-gene-0.38